KBase model GCF_001443605.1: D-Glutamine and D-glutamate metabolism
Organism: Salinivirga cyanobacteriivorans
3 reactions and 3 genes.
The model file names no subsystems; reactions are grouped by the subsystem or pathway that their identifiers have in BiGG, VMH, KEGG or MetaCyc, so a group may be only a fragment of its pathway.

reaction | equation | compartment | EC | gene rule | PMID
UDP-N-acetylmuramate:L-alanine ligase (ADP-forming) | ATP + L-Alanine + UDP-MurNAc → ADP + Phosphate + H+ + UDP-N-acetylmuramoyl-L-alanine | cytosol | 6.3.2.8 | L21SP5_RS07505 | -
UDP-N-acetylmuramoyl-L-alanine:D-glutamate ligase(ADP-forming) | ATP + D-Glutamate + UDP-N-acetylmuramoyl-L-alanine → ADP + Phosphate + H+ + UDP-N-acetylmuramoyl-L-alanyl-D-glutamate | cytosol | 6.3.2.9 | L21SP5_RS07490 | -
glutamate racemase | L-Glutamate ⇌ D-Glutamate | cytosol | 5.1.1.3 | L21SP5_RS14540 | -

Genes: L21SP5_RS07505, L21SP5_RS07490, L21SP5_RS14540